Fatty acid biosynthesis - Salmonella enterica subsp. enterica serovar Typhimurium SL1344
KEGG pathway sey00061
Organism: Salmonella enterica subsp. enterica serovar Typhimurium SL1344 (Prokaryotes > Bacteria > Enterobacteria > Salmonella)
Derived from the reference map by orthology, which does not show that the pathway is active here.
Class: Metabolism > Lipid metabolism

## Fatty acid biosynthesis, elongation (module M00083, complete in this genome)
(1) Acetyl-[acyl-carrier protein] + Malonyl-[acyl-carrier protein] => Acetoacetyl-[acp]. Acetyl-[acyl-carrier protein] + Malonyl-[acyl-carrier protein] <=> Acetoacetyl-[acp] + CO2 + Acyl-carrier protein (R04355, EC 2.3.1.179, 2.3.1.41). Catalysed by 3-oxoacyl-[acyl-carrier-protein] synthase I: fabB (SL1344_2347); 3-oxoacyl-[acyl-carrier-protein] synthase II: fabF (SL1344_1134).
(2) Acetoacetyl-[acp] <=> (3R)-3-Hydroxybutanoyl-[acyl-carrier protein]. (3R)-3-Hydroxybutanoyl-[acyl-carrier protein] + NADP+ <=> Acetoacetyl-[acp] + NADPH + H+ (R04533, EC 1.1.1.100). Catalysed by 3-oxoacyl-[acyl-carrier protein] reductase: fabG (SL1344_1132).
(3) (3R)-3-Hydroxybutanoyl-[acyl-carrier protein] <=> But-2-enoyl-[acyl-carrier protein]. (3R)-3-Hydroxybutanoyl-[acyl-carrier protein] <=> But-2-enoyl-[acyl-carrier protein] + H2O (R04428, EC 4.2.1.59). Catalysed by 3-hydroxyacyl-[acyl-carrier protein] dehydratase / trans-2-decenoyl-[acyl-carrier protein] isomerase: fabA (SL1344_1007); 3-hydroxyacyl-[acyl-carrier-protein] dehydratase: fabZ (SL1344_0228).
(4) But-2-enoyl-[acyl-carrier protein] <=> Butyryl-[acp]. Butyryl-[acp] + NAD+ <=> But-2-enoyl-[acyl-carrier protein] + NADH + H+ (R04429, EC 1.3.1.9). Catalysed by enoyl-[acyl-carrier protein] reductase I: fabI (SL1344_1631). Alternatively: Butyryl-[acp] + NADP+ <=> But-2-enoyl-[acyl-carrier protein] + NADPH + H+ (R04430, EC 1.3.1.10). Catalysed by enoyl-[acyl-carrier protein] reductase I: fabI.
(5) Butyryl-[acp] + Malonyl-[acyl-carrier protein] => 3-Oxohexanoyl-[acp]. Butyryl-[acp] + Malonyl-[acyl-carrier protein] <=> 3-Oxohexanoyl-[acp] + CO2 + Acyl-carrier protein (R04952, EC 2.3.1.179, 2.3.1.41). Catalysed by 3-oxoacyl-[acyl-carrier-protein] synthase I: fabB; 3-oxoacyl-[acyl-carrier-protein] synthase II: fabF.
(6) 3-Oxohexanoyl-[acp] <=> (3R)-3-Hydroxyhexanoyl-[acyl-carrier protein]. (3R)-3-Hydroxyhexanoyl-[acyl-carrier protein] + NADP+ <=> 3-Oxohexanoyl-[acp] + NADPH + H+ (R04953, EC 1.1.1.100). Catalysed by 3-oxoacyl-[acyl-carrier protein] reductase: fabG.
(7) (3R)-3-Hydroxyhexanoyl-[acyl-carrier protein] <=> trans-Hex-2-enoyl-[acp]. (3R)-3-Hydroxyhexanoyl-[acyl-carrier protein] <=> trans-Hex-2-enoyl-[acp] + H2O (R04954, EC 4.2.1.59). Catalysed by 3-hydroxyacyl-[acyl-carrier protein] dehydratase / trans-2-decenoyl-[acyl-carrier protein] isomerase: fabA; 3-hydroxyacyl-[acyl-carrier-protein] dehydratase: fabZ.
(8) trans-Hex-2-enoyl-[acp] <=> Hexanoyl-[acp]. Hexanoyl-[acp] + NAD+ <=> trans-Hex-2-enoyl-[acp] + NADH + H+ (R04955, EC 1.3.1.9). Catalysed by enoyl-[acyl-carrier protein] reductase I: fabI. Alternatively: Hexanoyl-[acp] + NADP+ <=> trans-Hex-2-enoyl-[acp] + NADPH + H+ (R04956, EC 1.3.1.10). Catalysed by enoyl-[acyl-carrier protein] reductase I: fabI.
(9) Hexanoyl-[acp] + Malonyl-[acyl-carrier protein] => 3-Oxooctanoyl-[acp]. Hexanoyl-[acp] + Malonyl-[acyl-carrier protein] <=> 3-Oxooctanoyl-[acp] + CO2 + Acyl-carrier protein (R04957, EC 2.3.1.179, 2.3.1.41). Catalysed by 3-oxoacyl-[acyl-carrier-protein] synthase I: fabB; 3-oxoacyl-[acyl-carrier-protein] synthase II: fabF.
(10) 3-Oxooctanoyl-[acp] <=> (3R)-3-Hydroxyoctanoyl-[acyl-carrier protein]. (3R)-3-Hydroxyoctanoyl-[acyl-carrier protein] + NADP+ <=> 3-Oxooctanoyl-[acp] + NADPH + H+ (R04536, EC 1.1.1.100). Catalysed by 3-oxoacyl-[acyl-carrier protein] reductase: fabG.
(11) (3R)-3-Hydroxyoctanoyl-[acyl-carrier protein] <=> trans-Oct-2-enoyl-[acp]. (3R)-3-Hydroxyoctanoyl-[acyl-carrier protein] <=> trans-Oct-2-enoyl-[acp] + H2O (R04537, EC 4.2.1.59). Catalysed by 3-hydroxyacyl-[acyl-carrier protein] dehydratase / trans-2-decenoyl-[acyl-carrier protein] isomerase: fabA; 3-hydroxyacyl-[acyl-carrier-protein] dehydratase: fabZ.
(12) trans-Oct-2-enoyl-[acp] <=> Octanoyl-[acp]. Octanoyl-[acp] + NAD+ <=> trans-Oct-2-enoyl-[acp] + NADH + H+ (R04958, EC 1.3.1.9). Catalysed by enoyl-[acyl-carrier protein] reductase I: fabI. Alternatively: Octanoyl-[acp] + NADP+ <=> trans-Oct-2-enoyl-[acp] + NADPH + H+ (R04959, EC 1.3.1.10). Catalysed by enoyl-[acyl-carrier protein] reductase I: fabI.
(13) Octanoyl-[acp] + Malonyl-[acyl-carrier protein] => 3-Oxodecanoyl-[acp]. Octanoyl-[acp] + Malonyl-[acyl-carrier protein] <=> 3-Oxodecanoyl-[acp] + CO2 + Acyl-carrier protein (R04960, EC 2.3.1.179, 2.3.1.41). Catalysed by 3-oxoacyl-[acyl-carrier-protein] synthase I: fabB; 3-oxoacyl-[acyl-carrier-protein] synthase II: fabF.
(14) 3-Oxodecanoyl-[acp] <=> (3R)-3-Hydroxydecanoyl-[acyl-carrier protein]. (3R)-3-Hydroxydecanoyl-[acyl-carrier protein] + NADP+ <=> 3-Oxodecanoyl-[acp] + NADPH (R04534, EC 1.1.1.100). Catalysed by 3-oxoacyl-[acyl-carrier protein] reductase: fabG.
(15) (3R)-3-Hydroxydecanoyl-[acyl-carrier protein] <=> trans-Dec-2-enoyl-[acp]. (3R)-3-Hydroxydecanoyl-[acyl-carrier protein] <=> trans-Dec-2-enoyl-[acp] + H2O (R04535, EC 4.2.1.59). Catalysed by 3-hydroxyacyl-[acyl-carrier protein] dehydratase / trans-2-decenoyl-[acyl-carrier protein] isomerase: fabA; 3-hydroxyacyl-[acyl-carrier-protein] dehydratase: fabZ.
(16) trans-Dec-2-enoyl-[acp] <=> Decanoyl-[acp]. Decanoyl-[acp] + NAD+ <=> trans-Dec-2-enoyl-[acp] + NADH + H+ (R04961, EC 1.3.1.9). Catalysed by enoyl-[acyl-carrier protein] reductase I: fabI. Alternatively: Decanoyl-[acp] + NADP+ <=> trans-Dec-2-enoyl-[acp] + NADPH + H+ (R04962, EC 1.3.1.10). Catalysed by enoyl-[acyl-carrier protein] reductase I: fabI.
(17) Decanoyl-[acp] + Malonyl-[acyl-carrier protein] => 3-Oxododecanoyl-[acp]. Decanoyl-[acp] + Malonyl-[acyl-carrier protein] <=> 3-Oxododecanoyl-[acp] + CO2 + Acyl-carrier protein (R04963, EC 2.3.1.179, 2.3.1.41). Catalysed by 3-oxoacyl-[acyl-carrier-protein] synthase I: fabB; 3-oxoacyl-[acyl-carrier-protein] synthase II: fabF.
(18) 3-Oxododecanoyl-[acp] <=> (3R)-3-Hydroxydodecanoyl-[acyl-carrier protein]. (3R)-3-Hydroxydodecanoyl-[acyl-carrier protein] + NADP+ <=> 3-Oxododecanoyl-[acp] + NADPH + H+ (R04964, EC 1.1.1.100). Catalysed by 3-oxoacyl-[acyl-carrier protein] reductase: fabG.
(19) (3R)-3-Hydroxydodecanoyl-[acyl-carrier protein] <=> trans-Dodec-2-enoyl-[acp]. (3R)-3-Hydroxydodecanoyl-[acyl-carrier protein] <=> trans-Dodec-2-enoyl-[acp] + H2O (R04965, EC 4.2.1.59). Catalysed by 3-hydroxyacyl-[acyl-carrier protein] dehydratase / trans-2-decenoyl-[acyl-carrier protein] isomerase: fabA; 3-hydroxyacyl-[acyl-carrier-protein] dehydratase: fabZ.
(20) trans-Dodec-2-enoyl-[acp] <=> Dodecanoyl-[acyl-carrier protein]. Dodecanoyl-[acyl-carrier protein] + NAD+ <=> trans-Dodec-2-enoyl-[acp] + NADH + H+ (R04724, EC 1.3.1.9). Catalysed by enoyl-[acyl-carrier protein] reductase I: fabI. Alternatively: Dodecanoyl-[acyl-carrier protein] + NADP+ <=> trans-Dodec-2-enoyl-[acp] + NADPH + H+ (R04725, EC 1.3.1.10). Catalysed by enoyl-[acyl-carrier protein] reductase I: fabI.
(21) Dodecanoyl-[acyl-carrier protein] + Malonyl-[acyl-carrier protein] => 3-Oxotetradecanoyl-[acp]. Dodecanoyl-[acyl-carrier protein] + Malonyl-[acyl-carrier protein] <=> 3-Oxotetradecanoyl-[acp] + CO2 + Acyl-carrier protein (R04726, EC 2.3.1.179, 2.3.1.41). Catalysed by 3-oxoacyl-[acyl-carrier-protein] synthase I: fabB; 3-oxoacyl-[acyl-carrier-protein] synthase II: fabF.
(22) 3-Oxotetradecanoyl-[acp] <=> (3R)-3-Hydroxytetradecanoyl-[acyl-carrier protein]. (3R)-3-Hydroxytetradecanoyl-[acyl-carrier protein] + NADP+ <=> 3-Oxotetradecanoyl-[acp] + NADPH + H+ (R04566, EC 1.1.1.100). Catalysed by 3-oxoacyl-[acyl-carrier protein] reductase: fabG.
(23) (3R)-3-Hydroxytetradecanoyl-[acyl-carrier protein] <=> trans-Tetradec-2-enoyl-[acp]. (3R)-3-Hydroxytetradecanoyl-[acyl-carrier protein] <=> trans-Tetradec-2-enoyl-[acp] + H2O (R04568, EC 4.2.1.59). Catalysed by 3-hydroxyacyl-[acyl-carrier protein] dehydratase / trans-2-decenoyl-[acyl-carrier protein] isomerase: fabA; 3-hydroxyacyl-[acyl-carrier-protein] dehydratase: fabZ.
(24) trans-Tetradec-2-enoyl-[acp] <=> Tetradecanoyl-[acp]. Tetradecanoyl-[acp] + NAD+ <=> trans-Tetradec-2-enoyl-[acp] + NADH + H+ (R04966, EC 1.3.1.9). Catalysed by enoyl-[acyl-carrier protein] reductase I: fabI. Alternatively: Tetradecanoyl-[acp] + NADP+ <=> trans-Tetradec-2-enoyl-[acp] + NADPH + H+ (R04967, EC 1.3.1.10). Catalysed by enoyl-[acyl-carrier protein] reductase I: fabI.
(25) Tetradecanoyl-[acp] + Malonyl-[acyl-carrier protein] => 3-Oxohexadecanoyl-[acp]. Tetradecanoyl-[acp] + Malonyl-[acyl-carrier protein] <=> 3-Oxohexadecanoyl-[acp] + CO2 + Acyl-carrier protein (R04968, EC 2.3.1.179, 2.3.1.41). Catalysed by 3-oxoacyl-[acyl-carrier-protein] synthase I: fabB; 3-oxoacyl-[acyl-carrier-protein] synthase II: fabF.
(26) 3-Oxohexadecanoyl-[acp] <=> (3R)-3-Hydroxypalmitoyl-[acyl-carrier protein]. (3R)-3-Hydroxypalmitoyl-[acyl-carrier protein] + NADP+ <=> 3-Oxohexadecanoyl-[acp] + NADPH + H+ (R04543, EC 1.1.1.100). Catalysed by 3-oxoacyl-[acyl-carrier protein] reductase: fabG.
(27) (3R)-3-Hydroxypalmitoyl-[acyl-carrier protein] <=> trans-Hexadec-2-enoyl-[acp]. (3R)-3-Hydroxypalmitoyl-[acyl-carrier protein] <=> trans-Hexadec-2-enoyl-[acp] + H2O (R04544, EC 4.2.1.59). Catalysed by 3-hydroxyacyl-[acyl-carrier protein] dehydratase / trans-2-decenoyl-[acyl-carrier protein] isomerase: fabA; 3-hydroxyacyl-[acyl-carrier-protein] dehydratase: fabZ.
(28) trans-Hexadec-2-enoyl-[acp] <=> Hexadecanoyl-[acp]. Hexadecanoyl-[acp] + NAD+ <=> trans-Hexadec-2-enoyl-[acp] + NADH + H+ (R04969, EC 1.3.1.9). Catalysed by enoyl-[acyl-carrier protein] reductase I: fabI. Alternatively: Hexadecanoyl-[acp] + NADP+ <=> trans-Hexadec-2-enoyl-[acp] + NADPH + H+ (R04970, EC 1.3.1.10). Catalysed by enoyl-[acyl-carrier protein] reductase I: fabI.

## Fatty acid biosynthesis, initiation (module M00082, complete in this genome)
(1) Acetyl-CoA <=> Malonyl-CoA. ATP + Acetyl-CoA + HCO3- <=> ADP + Orthophosphate + Malonyl-CoA (R00742, EC 6.4.1.2). Catalysed by acetyl-CoA carboxylase, biotin carboxylase subunit: accC (SL1344_3353); acetyl-CoA carboxylase carboxyl transferase subunit alpha: accA (SL1344_0233); acetyl-CoA carboxylase carboxyl transferase subunit beta: accD (SL1344_2335); acetyl-CoA carboxylase biotin carboxyl carrier protein: accB (SL1344_3352).
(2) Malonyl-CoA => Malonyl-[acyl-carrier protein]. Malonyl-CoA + Acyl-carrier protein <=> CoA + Malonyl-[acyl-carrier protein] (R01626, EC 2.3.1.39). Catalysed by [acyl-carrier-protein] S-malonyltransferase: fabD (SL1344_1131).
(3) From the substrate of step 1: Acetyl-CoA => Acetyl-[acyl-carrier protein]. Reaction R01624. No gene is listed for this step.
(4) Acetyl-[acyl-carrier protein] + Malonyl-[acyl-carrier protein] => Acetoacetyl-[acp]. Reaction R04355 (fabB, fabF), as in step 1 of module M00083.
  Alternative to steps 3-4: Acetyl-CoA + Malonyl-[acyl-carrier protein] => Acetoacetyl-[acp]. Acetyl-CoA + Malonyl-[acyl-carrier protein] <=> Acetoacetyl-[acp] + CoA + CO2 (R10707, EC 2.3.1.180). Catalysed by 3-oxoacyl-[acyl-carrier-protein] synthase III: fabH (SL1344_1130).

## Further reactions
  Hexadecanoic acid => Palmitoyl-CoA. ATP + Hexadecanoic acid + CoA <=> AMP + Palmitoyl-CoA + Diphosphate (R01280, EC 6.2.1.3). Catalysed by long-chain-fatty-acid---CoA ligase: fadD (SL1344_1747).
  Acyl-[acyl-carrier protein] + Malonyl-[acyl-carrier protein] => 3-Oxoacyl-[acyl-carrier protein]. Acyl-[acyl-carrier protein] + Malonyl-[acyl-carrier protein] <=> 3-Oxoacyl-[acyl-carrier protein] + CO2 + Acyl-carrier protein (R02768, EC 2.3.1.179, 2.3.1.41). Catalysed by 3-oxoacyl-[acyl-carrier-protein] synthase I: fabB; 3-oxoacyl-[acyl-carrier-protein] synthase II: fabF.
  3-Oxoacyl-[acyl-carrier protein] <=> (3R)-3-Hydroxyacyl-[acyl-carrier protein]. (3R)-3-Hydroxyacyl-[acyl-carrier protein] + NADP+ <=> 3-Oxoacyl-[acyl-carrier protein] + NADPH + H+ (R02767, EC 1.1.1.100). Catalysed by 3-oxoacyl-[acyl-carrier protein] reductase: fabG.
  (3R)-3-Hydroxyacyl-[acyl-carrier protein] <=> trans-2,3-Dehydroacyl-[acyl-carrier protein]. (3R)-3-Hydroxyacyl-[acyl-carrier protein] <=> trans-2,3-Dehydroacyl-[acyl-carrier protein] + H2O (R10208, EC 4.2.1.59). Catalysed by 3-hydroxyacyl-[acyl-carrier protein] dehydratase / trans-2-decenoyl-[acyl-carrier protein] isomerase: fabA; 3-hydroxyacyl-[acyl-carrier-protein] dehydratase: fabZ.
  trans-2,3-Dehydroacyl-[acyl-carrier protein] <=> Acyl-[acyl-carrier protein]. Acyl-[acyl-carrier protein] + NAD+ <=> trans-2,3-Dehydroacyl-[acyl-carrier protein] + NADH + H+ (R01403, EC 1.3.1.9). Catalysed by enoyl-[acyl-carrier protein] reductase I: fabI.
  trans-2,3-Dehydroacyl-[acyl-carrier protein] <=> Acyl-[acyl-carrier protein]. Acyl-[acyl-carrier protein] + NADP+ <=> trans-2,3-Dehydroacyl-[acyl-carrier protein] + NADPH + H+ (R01404, EC 1.3.1.10). Catalysed by enoyl-[acyl-carrier protein] reductase I: fabI.
  Hexadecanoyl-[acp] + Malonyl-[acyl-carrier protein] => 3-Oxostearoyl-[acp]. Hexadecanoyl-[acp] + Malonyl-[acyl-carrier protein] <=> 3-Oxostearoyl-[acp] + Acyl-carrier protein + CO2 (R07762, EC 2.3.1.179, 2.3.1.41). Catalysed by 3-oxoacyl-[acyl-carrier-protein] synthase I: fabB; 3-oxoacyl-[acyl-carrier-protein] synthase II: fabF.
  3-Oxostearoyl-[acp] <=> (3R)-3-Hydroxyoctadecanoyl-[acyl-carrier protein]. 3-Oxostearoyl-[acp] + NADPH + H+ <=> (3R)-3-Hydroxyoctadecanoyl-[acyl-carrier protein] + NADP+ (R07763, EC 1.1.1.100). Catalysed by 3-oxoacyl-[acyl-carrier protein] reductase: fabG.
  (3R)-3-Hydroxyoctadecanoyl-[acyl-carrier protein] <=> (2E)-Octadecenoyl-[acp]. (3R)-3-Hydroxyoctadecanoyl-[acyl-carrier protein] <=> (2E)-Octadecenoyl-[acp] + H2O (R07764, EC 2.3.1.-, 4.2.1.-). Catalysed by 3-hydroxyacyl-[acyl-carrier-protein] dehydratase: fabZ.
  (2E)-Octadecenoyl-[acp] <=> Octadecanoyl-[acyl-carrier protein]. (2E)-Octadecenoyl-[acp] + NADH + H+ <=> Octadecanoyl-[acyl-carrier protein] + NAD+ (R07765, EC 1.3.1.9). Catalysed by enoyl-[acyl-carrier protein] reductase I: fabI.
  trans-Dec-2-enoyl-[acp] <=> cis-Dec-3-enoyl-[acp] (R07639, EC 5.3.3.14). Catalysed by 3-hydroxyacyl-[acyl-carrier protein] dehydratase / trans-2-decenoyl-[acyl-carrier protein] isomerase: fabA.
  Long-chain fatty acid => Long-chain acyl-CoA. ATP + Long-chain fatty acid + CoA <=> AMP + Diphosphate + Long-chain acyl-CoA (R00390, EC 6.2.1.3). Catalysed by long-chain-fatty-acid---CoA ligase: fadD.

## Compounds on the reference map, across all species
Acetyl-CoA; Malonyl-CoA; Palmitoyl-CoA; Acyl-[acyl-carrier protein]; Acyl-carrier protein; Hexadecanoic acid; Malonate; Long-chain fatty acid; 3-Oxoacyl-[acyl-carrier protein]; trans-2,3-Dehydroacyl-[acyl-carrier protein]; (9Z)-Octadecenoic acid; Oleoyl-[acyl-carrier protein]; Malonyl-[acyl-carrier protein]; (3R)-3-Hydroxyacyl-[acyl-carrier protein]; Octadecanoic acid; Decanoic acid; Dodecanoic acid; Long-chain acyl-CoA; Acetyl-[acyl-carrier protein]; Octadecanoyl-[acyl-carrier protein]; cis-Dec-3-enoyl-[acp]; But-2-enoyl-[acyl-carrier protein]; (3R)-3-Hydroxybutanoyl-[acyl-carrier protein]; (3R)-3-Hydroxydecanoyl-[acyl-carrier protein]; (3R)-3-Hydroxyoctanoyl-[acyl-carrier protein]; (3R)-3-Hydroxypalmitoyl-[acyl-carrier protein]; (3R)-3-Hydroxytetradecanoyl-[acyl-carrier protein]; Dodecanoyl-[acyl-carrier protein]; Acetoacetyl-[acp]; Butyryl-[acp]; 3-Oxohexanoyl-[acp]; (3R)-3-Hydroxyhexanoyl-[acyl-carrier protein]; trans-Hex-2-enoyl-[acp]; Hexanoyl-[acp]; 3-Oxooctanoyl-[acp]; trans-Oct-2-enoyl-[acp]; Octanoyl-[acp]; 3-Oxodecanoyl-[acp]; trans-Dec-2-enoyl-[acp]; Decanoyl-[acp]; 3-Oxododecanoyl-[acp]; (3R)-3-Hydroxydodecanoyl-[acyl-carrier protein]; trans-Dodec-2-enoyl-[acp]; 3-Oxotetradecanoyl-[acp]; trans-Tetradec-2-enoyl-[acp]; Tetradecanoyl-[acp]; 3-Oxohexadecanoyl-[acp]; trans-Hexadec-2-enoyl-[acp]; Hexadecanoyl-[acp]; Octanoic acid; Tetradecanoic acid; (9Z)-Hexadecenoic acid; 3-Oxostearoyl-[acp]; (3R)-3-Hydroxyoctadecanoyl-[acyl-carrier protein]; (2E)-Octadecenoyl-[acp]; Hexadecenoyl-[acyl-carrier protein]; Long-chain acyl-[acyl-carrier protein]; n-7 Unsaturated acyl-[acyl-carrier protein]

## Modules complete in this genome
  beta-Oxidation, acyl-CoA synthesis (M00086)
  Fatty acid biosynthesis, initiation (M00082)
  Fatty acid biosynthesis, elongation (M00083)

## Related pathways
  Citrate cycle (TCA cycle); Fatty acid degradation; beta-Alanine metabolism; Glycerolipid metabolism; Glycerophospholipid metabolism; Pyruvate metabolism; Lipoic acid metabolism
